Glutathione metabolism - Klebsiella variicola 342
KEGG pathway kpe00480
Organism: Klebsiella variicola 342 (Prokaryotes > Bacteria > Enterobacteria > Klebsiella)
Genes are placed on KEGG's reference pathway by orthology. The organism may not use every step.
Class: Metabolism > Metabolism of other amino acids

Glutathione biosynthesis, glutamate => glutathione (module M00118, complete in this genome)
(1) L-Glutamate => gamma-L-Glutamyl-L-cysteine. ATP + L-Glutamate + L-Cysteine <=> ADP + Orthophosphate + gamma-L-Glutamyl-L-cysteine (R00894, EC 6.3.2.2). Catalysed by glutamate---cysteine ligase: gshA (KPK_1108); glutamate---cysteine ligase / carboxylate-amine ligase: KPK_4022.
(2) gamma-L-Glutamyl-L-cysteine => Glutathione. ATP + gamma-L-Glutamyl-L-cysteine + Glycine <=> ADP + Orthophosphate + Glutathione (R00497, EC 6.3.2.3). Catalysed by glutathione synthase: gshB (KPK_0729).

Further reactions
- 5-Oxoproline => L-Glutamate. ATP + 5-Oxoproline + 2 H2O <=> ADP + Orthophosphate + L-Glutamate (R00251, EC 3.5.2.9). Catalysed by 5-oxoprolinase (ATP-hydrolysing) subunit A: KPK_3846; 5-oxoprolinase (ATP-hydrolysing) subunit B: KPK_3848; 5-oxoprolinase (ATP-hydrolysing) subunit C: KPK_3847.
- NADPH + Glutathione disulfide => NADP+ + Glutathione. 2 Glutathione + NADP+ <=> Glutathione disulfide + NADPH + H+ (R00115, EC 1.8.1.7). Catalysed by glutathione reductase (NADPH): gor (KPK_0241).
- Glutathione => Glutathione disulfide. Hydrogen peroxide + 2 Glutathione <=> Glutathione disulfide + 2 H2O (R00274, EC 1.11.1.9). Catalysed by glutathione peroxidase: KPK_3254, btuE (KPK_2151).
- Glutathione => Cys-Gly + L-Glutamate. Glutathione + H2O <=> Cys-Gly + L-Glutamate (R00494, EC 3.4.19.13). Catalysed by gamma-glutamyltranspeptidase / glutathione hydrolase: ggt (KPK_0306).
- Cys-Gly => Glycine + L-Cysteine. Cys-Gly + H2O <=> L-Cysteine + Glycine (R00899, EC 3.4.11.1, 3.4.11.2, 3.4.11.23, 3.4.13.-). Catalysed by leucyl aminopeptidase: pepA (KPK_5003); aminopeptidase N: pepN (KPK_3600); dipeptidase D: pepD (KPK_4483); PepB aminopeptidase: pepB (KPK_1264).
- Glutathione + L-Amino acid => (5-L-Glutamyl)-L-amino acid + Cys-Gly. Glutathione + L-Amino acid <=> Cys-Gly + (5-L-Glutamyl)-L-amino acid (R01262, EC 2.3.2.2). Catalysed by gamma-glutamyltranspeptidase / glutathione hydrolase: ggt.
- Spermidine + Glutathione => Glutathionylspermidine. ATP + Glutathione + Spermidine <=> ADP + Orthophosphate + Glutathionylspermidine (R01917, EC 6.3.1.8). Catalysed by glutathionylspermidine amidase/synthetase: gsp (KPK_0702).
- Glutathionylspermidine => Spermidine + Glutathione. Glutathionylspermidine + H2O <=> Glutathione + Spermidine (R01918, EC 3.5.1.78). Catalysed by glutathionylspermidine amidase/synthetase: gsp.
- RX + Glutathione => R-S-Glutathione. RX + Glutathione <=> Halide + R-S-Glutathione (R03522, EC 2.5.1.18). Catalysed by glutathione S-transferase: KPK_2590, gst (KPK_2375), KPK_0240, KPK_4471, KPK_5205, KPK_3694, KPK_1456.
- R-S-Glutathione => R-S-Cysteinylglycine + L-Glutamate. R-S-Glutathione + H2O <=> R-S-Cysteinylglycine + L-Glutamate (R03916, EC 2.3.2.2). Catalysed by gamma-glutamyltranspeptidase / glutathione hydrolase: ggt.
- R-S-Cysteinylglycine => S-Substituted L-cysteine + Glycine. R-S-Cysteinylglycine + H2O <=> S-Substituted L-cysteine + Glycine (R04951, EC 3.4.11.1, 3.4.11.2, 3.4.11.23, 3.4.13.-). Catalysed by leucyl aminopeptidase: pepA; aminopeptidase N: pepN; dipeptidase D: pepD; PepB aminopeptidase: pepB.
- Glutathione <=> Cys-Gly + 5-Oxoproline (R11861, EC 4.3.2.7). Catalysed by glutathione-specific gamma-glutamylcyclotransferase: chaC (KPK_2076).
- NADP+ => NADPH. Isocitrate + NADP+ <=> 2-Oxoglutarate + CO2 + NADPH + H+ (R00267, EC 1.1.1.42). Catalysed by isocitrate dehydrogenase: icd (KPK_3407).
- NADP+ => NADPH. 6-Phospho-D-gluconate + NADP+ <=> D-Ribulose 5-phosphate + CO2 + NADPH + H+ (R01528, EC 1.1.1.44). Catalysed by 6-phosphogluconate dehydrogenase: gnd (KPK_1667).
- NADP+ => NADPH. beta-D-Glucose 6-phosphate + NADP+ <=> D-Glucono-1,5-lactone 6-phosphate + NADPH + H+ (R02736, EC 1.1.1.363, 1.1.1.49). Catalysed by glucose-6-phosphate 1-dehydrogenase: zwf (KPK_1922).
- L-Ornithine => Putrescine. L-Ornithine <=> Putrescine + CO2 (R00670, EC 4.1.1.17). Catalysed by ornithine decarboxylase: speC (KPK_0712).
- Putrescine => Spermidine. S-Adenosylmethioninamine + Putrescine <=> 5'-Methylthioadenosine + Spermidine (R01920, EC 2.5.1.16). Catalysed by spermidine synthase: speE (KPK_4611).
- Cadaverine => Aminopropylcadaverine. S-Adenosylmethioninamine + Cadaverine <=> 5'-Methylthioadenosine + Aminopropylcadaverine (R08359, EC 2.5.1.16). Catalysed by spermidine synthase: speE.

Modules complete in this genome
- Glutathione biosynthesis, glutamate => glutathione (M00118)
